One subsystem of 570508.6 (emmamglass/Bacterial_Pathogens_GENRE_Database), a genome-scale metabolic model of Helicobacter pylori P12: 7 reactions and 8 genes.
The model file names no subsystems; reactions are grouped by the subsystem or pathway that their identifiers have in BiGG, VMH, KEGG or MetaCyc, so a group may be only a fragment of its pathway.
Identifiers like hpp:HPP12_0121 are KEGG genes, often of other species, which seem to stand in for this genome's matching genes.

- H2O + ATP + Pyruvate -> Phosphoenolpyruvate + Phosphate + AMP + 3 H+ in the cytosol. ATP:pyruvate, water phosphotransferase (EC 2.7.9.2), encoded by hpp:HPP12_0121.
- PPi + Oxaloacetate <-> Phosphate + CO2 + Phosphoenolpyruvate in the cytosol. Diphosphate:Oxaloacetate Carboxy-Lyase (Transphosphorylating;Phosphoenolpyruvate-Forming) (EC 4.1.1.38), no gene assigned.
- (R)-S-Lactoylglutathione + H2O <-> GSH + D-Lactate + H+ in the cytosol. Glyoxalase Ii (EC 3.1.2.6), encoded by roc:HF520_14930 or crs:FQB35_10115 or hpp:HPP12_0819.
- H2O + Acetylphosphate -> Phosphate + Acetate + H+ in the cytosol. Acylphosphatase (EC 3.6.1.7), encoded by kol:Kole_0583.
- Acetate + ATP -> Acetyl adenylate + PPi in the cytosol. ATP:acetate adenylyltransferase (EC 6.2.1.1), encoded by hpp:HPP12_0399 or lok:Loa_02491.
- CoA + Acetyl adenylate <-> AMP + Acetyl-CoA + H+ in the cytosol. Acetyl Adenylate:Coa Acetyltransferase (EC 6.2.1.1), encoded by hpp:HPP12_0399 or lok:Loa_02491.
- FAD + L-Malate <-> Oxaloacetate + FADH2 in the cytosol. (S)-Malate:(acceptor) oxidoreductase (EC 1.1.5.4), encoded by hpp:HPP12_0089.

Subsystem: Pyruvate metabolism